FNEF8-bin_29_2 (celawson87/reverseEcology): Carotenoid biosynthesis
Organism: an organism or community that the file does not name
5 reactions and 2 genes.
The model file names no subsystems; reactions are grouped by the subsystem or pathway that their identifiers have in BiGG, VMH, KEGG or MetaCyc, so a group may be only a fragment of its pathway.

reaction | equation | compartment | EC | gene rule | PMID
rxn01489_c: Geranylgeranyl diphosphate geranylgeranyl diphosphate geranylgeranyltransferase | 2 Geranylgeranyl diphosphate => PPi + H+ + Prephytoene diphosphate | cytosol | 2.5.1.32, 2.5.1.99 | FNEF8-bin_29_2_CDS_2967 | -
rxn02945_c: prephytoene diphosphate geranylgeranyl diphosphate geranylgeranyltransferase | Prephytoene diphosphate => PPi + H+ + 15-cis-Phytoene | cytosol | 2.5.1.32 | FNEF8-bin_29_2_CDS_2967 | -
rxn05031_c: prephytoene diphosphate geranylgeranyl diphosphate geranylgeranyltransferase | Prephytoene diphosphate => PPi + H+ + Phytoene | cytosol | 2.5.1.32 | FNEF8-bin_29_2_CDS_2967 | -
rxn04757_c: violaxanthin-neoxanthin isomerase (epoxide-opening) | Violaxanthin <=> Neoxanthin | cytosol | 5.3.99.9 | FNEF8-bin_29_2_CDS_2651 | -
rxn04760_c: violaxanthin neoxanthin isomerase epoxide opening | 9'-cis-Neoxanthin <=> 9-cis-Violaxanthin | cytosol | 5.3.99.9 | FNEF8-bin_29_2_CDS_2651 | -